One subsystem of 159 (SBRG/bigg_models), a genome-scale metabolic model of an organism or community that the file does not name: 24 reactions and 27 genes.

1. Aconitate isomerase (spontaneous), EC 5.3.3.7
   trans-Aconitate <-> cis-Aconitate  (cytosol)
   Genes: none (spontaneous)

2. Trans-aconitate methyltransferase, EC 2.1.1.144
   S-Adenosyl-L-methionine + trans-Aconitate -> E-3-carboxy-2-pentenedioate 6-methyl ester + S-Adenosyl-L-homocysteine  (cytosol)
   Genes: SbBS512_E1690

3. Apolipoprotein N-acyltransferase (phosphatidylethanolamine, periplasm)
   phosphatidylethanolamine (dihexadecanoyl, n-C16:0) + applipoprotein -> 2-Acyl-sn-glycero-3-phosphoethanolamine (n-C16:0) + lipoprotein  (periplasm)
   Genes: SbBS512_E0590 and SbBS512_E1878

4. Apolipoprotein N-acyltransferase (phosphatidylglycerol, periplasm)
   applipoprotein + Phosphatidylglycerol (dihexadecanoyl, n-C16:0) -> lipoprotein + 2-Acyl-sn-glycero-3-phosphoglycerol (n-C16:0)  (periplasm)
   Genes: SbBS512_E0590 and SbBS512_E1878

5. ATP maintenance requirement, EC 3.6.1.15, 3.6.1.3, 3.6.1.5
   ATP + H2O -> ADP + H+ + Phosphate  (cytosol)

6. Catalase, EC 1.11.1.21, 1.11.1.6
   2 Hydrogen peroxide -> O2 + 2 H2O  (cytosol)
   Genes: SbBS512_E4429 Closed in the default model.

7. Carbamate kinase, EC 2.7.2.2
   ATP + CO2 + Ammonium <-> Carbamoyl phosphate + ADP + 2 H+  (cytosol)
   Genes: ybcF

8. Cyanide sulfurtransferase, EC 2.8.1.1
   Thiosulfate + Hydrogen cyanide -> H+ + Thiocyanate + Sulfite  (cytosol)
   Genes: SbBS512_E3807

9. DsbA protein reoxidation reaction (aerobic)
   Ubiquinone-8 [cytosol] + periplasmic protein disulfide isomerase I (reduced) [periplasm] -> Ubiquinol-8 [cytosol] + periplasmic protein disulfide isomerase I (oxidized) [periplasm]
   Genes: SbBS512_E4332 and SbBS512_E1343

10. DsbA protein reoxidation reaction (anaerobic)
   periplasmic protein disulfide isomerase I (reduced) [periplasm] + Menaquinone 8 [cytosol] -> Menaquinol 8 [cytosol] + periplasmic protein disulfide isomerase I (oxidized) [periplasm]
   Genes: SbBS512_E4332 and SbBS512_E1343

11. DsbC:glutathione thiotransferase
   protein disulfide isomerase II (oxidized) + 2 Reduced glutathione -> protein disulfide isomerase II (reduced) + Oxidized glutathione  (periplasm)
   Genes: SbBS512_E3313

12. DsbD reductase
   Reduced thioredoxin + fused thiol:disulfide interchange protein (oxidized) -> Oxidized thioredoxin + fused thiol:disulfide interchange protein (reduced)  (cytosol)
   Genes: (SbBS512_E4665 and SbBS512_E2954) or (SbBS512_E4665 and SbBS512_E4140)

13. DsbG:glutathione thiotransferase
   2 Reduced glutathione + periplasmic disulfide isomerase/thiol-disulphide oxidase (oxidized) -> Oxidized glutathione + periplasmic disulfide isomerase/thiol-disulphide oxidase (reduced)  (periplasm)
   Genes: SbBS512_E0518

14. Flavodoxin reductase (NADPH)
   NADPH + 2 flavodoxin semi oxidized -> NADP+ + H+ + 2 Flavodoxin reduced  (cytosol)
   Genes: (SbBS512_E0566 and SbBS512_E4406) or (SbBS512_E3315 and SbBS512_E4406)

15. Glutaredoxin reductase, EC 1.8.4.2
   2 Reduced glutathione + glutaredoxin (oxidized) -> Oxidized glutathione + glutaredoxin (reduced)  (cytosol)
   Genes: SbBS512_E2262 or SbBS512_E4038 or SbBS512_E1850 or SbBS512_E2483

16. Glutathione peridoxase, EC 1.11.1.9
   Hydrogen peroxide + 2 Reduced glutathione -> Oxidized glutathione + 2 H2O  (cytosol)
   Genes: SbBS512_E1914

17. HCO3 equilibration reaction, EC 4.2.1.1
   CO2 + H2O <-> H+ + Bicarbonate  (cytosol)
   Genes: SbBS512_E0119

18. Oxamate transcarbamoylase, EC 2.1.3.5
   Oxalureate + Phosphate -> Carbamoyl phosphate + Oxamate  (cytosol)

19. Selenophosphate synthase, EC 2.7.9.3
   ATP + H2O + Selenide -> AMP + Phosphate + Selenophosphate  (cytosol)
   Genes: SbBS512_E2019

20. Superoxide dismutase, EC 1.15.1.1
   2 H+ + 2 Superoxide anion -> Hydrogen peroxide + O2  (cytosol)
   Genes: SbBS512_E4387 or SbBS512_E1853 Closed in the default model.

21. Superoxide dismutase, EC 1.15.1.1
   2 H+ + 2 Superoxide anion -> O2 + Hydrogen peroxide  (periplasm)
   Genes: SbBS512_E1838 Closed in the default model.

22. Hydrogen peroxide reductase (thioredoxin), EC 1.11.1.15, 1.11.1.16
   Hydrogen peroxide + Reduced thioredoxin -> Oxidized thioredoxin + 2 H2O  (cytosol)
   Genes: (SbBS512_E2852 and SbBS512_E4140) or (SbBS512_E2852 and SbBS512_E2954) or SbBS512_E1914

23. Uricase, EC 1.7.3.3
   Urate + O2 + 2 H2O -> CO2 + Allantoin + Hydrogen peroxide  (cytosol)

24. Flavodoxin reductase (NADPH), EC 1.19.1.1, 1.19.1.
   NADPH + H+ + flavodoxin-oxidized -> flavodoxin-reduced + NADP+  (cytosol)
   Genes: (SbBS512_E0566 and SbBS512_E4406) or (SbBS512_E3315 and SbBS512_E4406)

Subsystem: Unassigned